A KEGG organism pathway
Organism: Clostridium acetobutylicum DSM 1731 (Prokaryotes > Bacteria > Clostridia > Clostridium)
The steps and any description are KEGG's general ones. This genome's genes are matched to them by orthology.

[Reactions]
L-Selenocysteine => L-Alanine + Hydrogen selenide. L-Selenocysteine + Reduced acceptor <=> Hydrogen selenide + L-Alanine + Acceptor (R03599, EC 4.4.1.16). Catalysed by cysteine desulfurase / selenocysteine lyase: csd (SMB_G3327).
Selenate => Adenylyl selenate. ATP + Selenate <=> Diphosphate + Adenylyl selenate (R04929, EC 2.7.7.4). Catalysed by sulfate adenylyltransferase subunit 1: cysNC (SMB_G0111); sulfate adenylyltransferase subunit 2: cysD (SMB_G0110).
L-Selenocysteine => L-Selenocystathionine. O-Phosphorylhomoserine + L-Selenocysteine <=> L-Selenocystathionine + Orthophosphate (R04944, EC 2.5.1.48). Catalysed by cystathionine gamma-synthase: mccB (SMB_G0398).
L-Selenocystathionine => Selenohomocysteine. L-Selenocystathionine + H2O <=> Selenohomocysteine + Ammonia + Pyruvate (R04941, EC 4.4.1.13). Catalysed by cysteine-S-conjugate beta-lyase: metC (SMB_G0399), mccB (SMB_G0947); cysteine-S-conjugate beta-lyase: patB (SMB_G3006).
Selenohomocysteine => L-Selenomethionine. Selenohomocysteine + 5-Methyltetrahydropteroyltri-L-glutamate <=> L-Selenomethionine + Tetrahydropteroyltri-L-glutamate (R09365, EC 2.1.1.13). Catalysed by 5-methyltetrahydrofolate--homocysteine methyltransferase: metH (SMB_G0592); methionine synthase / methylenetetrahydrofolate reductase (NADH): SMB_G0297.
L-Selenomethionine => Selenomethionyl-tRNA(Met). ATP + L-Selenomethionine + tRNA(Met) <=> AMP + Diphosphate + Selenomethionyl-tRNA(Met) (R04773, EC 6.1.1.10). Catalysed by methionyl-tRNA synthetase: metG (SMB_G3027).
L-Selenocysteine => L-Selenocystathionine. O-Succinyl-L-homoserine + L-Selenocysteine <=> L-Selenocystathionine + Succinate (R04946, EC 2.5.1.48). Catalysed by cystathionine gamma-synthase: mccB.
Selenite => Hydrogen selenide. Hydrogen selenide + 3 NADP+ + 3 H2O <=> Selenite + 3 NADPH + 5 H+ (R03596, EC 1.8.1.9). Catalysed by thioredoxin reductase (NADPH): SMB_G0886, trxB (SMB_G1573), trxB (SMB_G3118).
Methylselenic acid => Methaneselenol. 2 NADPH + 2 H+ + Methylselenic acid <=> 2 NADP+ + 2 H2O + Methaneselenol (R09372, EC 1.8.1.9). Catalysed by thioredoxin reductase (NADPH): SMB_G0886, trxB.

Name of this pathway: Selenocompound metabolism - Clostridium acetobutylicum DSM 1731
KEGG pathway cae00450
Class: Metabolism > Metabolism of other amino acids
